One subsystem of L_lactis_NZ9000 (DriesClose/Validation-PaRMMoSaHN), a genome-scale metabolic model of an organism or community that the file does not name: 21 reactions and 10 genes.

1. ATP:acetate phosphotransferase, EC 2.7.2.1
   ATP + Acetate ⇌ ADP + Acetylphosphate  (cytosol)
   Genes: KDHFCO_11885 or KDHFCO_11890
   KEGG R00315; MetaNetX MNXR95269

2. acetyl-CoA:phosphate acetyltransferase, EC 2.3.1.8
   Phosphate + Acetyl-CoA ⇌ CoA + Acetylphosphate  (cytosol)
   Genes: KDHFCO_04030
   KEGG R00230; MetaNetX MNXR103319

3. Ethanol:NAD+ oxidoreductase, EC 1.1.1.1
   NAD + Ethanol ⇌ H+ + NADH + Acetaldehyde  (cytosol)
   Genes: KDHFCO_04990 or KDHFCO_12640
   KEGG R00754; MetaNetX MNXR95725

4. acetaldehyde:NAD+ oxidoreductase (CoA-acetylating), EC 1.2.1.10
   NAD + CoA + Acetaldehyde ⇌ H+ + NADH + Acetyl-CoA  (cytosol)
   Genes: KDHFCO_12640
   KEGG R00228; MetaNetX MNXR95210

5. Glycerol:NAD+ oxidoreductase, EC 1.1.1.1
   NAD + Glycerol ⇌ H+ + NADH + D-Glyceraldehyde  (cytosol)
   Genes: KDHFCO_01455 or KDHFCO_01865 or KDHFCO_04990 or KDHFCO_06540 or KDHFCO_10675 or KDHFCO_12640
   KEGG R01036; MetaNetX MNXR95709

6. butanal:NAD+ oxidoreductase (CoA-acylating), EC 1.2.1.10
   NAD + CoA + Butanal ⇌ H+ + NADH + Butyryl-CoA  (cytosol)
   Genes: KDHFCO_12640
   KEGG R01172; MetaNetX MNXR96320

7. Retinol:NAD+ oxidoreductase, EC 1.1.1.1
   NAD + Retinol ⇌ H+ + NADH + Retinal  (cytosol)
   Genes: KDHFCO_00495 or KDHFCO_04990 or KDHFCO_12640
   KEGG R02124; MetaNetX MNXR103439

8. Propane-1,3-diol:NAD+ 1-oxidoreductase, EC 1.1.1.1
   H+ + NADH + Propanal ⇌ NAD + Optal  (cytosol)
   Genes: KDHFCO_04990 or KDHFCO_12640
   KEGG R02377; MetaNetX MNXR95727

9. Phenylethylalcohol:NAD+ oxidoreductase, EC 1.1.1.1
   NAD + 2-phenylethanol ⇌ H+ + NADH + alpha-Tolualdehyde  (cytosol)
   Genes: KDHFCO_04990 or KDHFCO_12640
   KEGG R02611; MetaNetX MNXR95722

10. 4-Hydroxyphenylethanol:NAD+ oxidoreductase, EC 1.1.1.1
   NAD + Tyrosol ⇌ H+ + NADH + 4-Hydroxyphenylacetaldehyde  (cytosol)
   Genes: KDHFCO_04990 or KDHFCO_12640
   KEGG R04304; MetaNetX MNXR108795

11. rxn03282, EC 1.1.1.1
   NAD + 5beta-Cholestane-3alpha,7alpha,26-triol ⇌ H+ + NADH + 3alpha,7alpha-Dihydroxy-5beta-cholestan-26-al  (cytosol)
   Genes: KDHFCO_04990 or KDHFCO_12640
   KEGG R04805; MetaNetX MNXR109129

12. 3,4-Dihydroxyphenylethyleneglycol:NAD+ oxidoreductase, EC 1.1.1.1
   NAD + 3,4-Dihydroxyphenylethyleneglycol ⇌ H+ + NADH + 3,4-Dihydroxymandelaldehyde  (cytosol)
   Genes: KDHFCO_04990 or KDHFCO_12640
   KEGG R04880; MetaNetX MNXR94833

13. 3-Methylbutanol:NAD(P) oxidoreductase, EC 1.1.1.1
   NAD + Isoamyl alcohol ⇌ H+ + NADH + 3-Methylbutanal  (cytosol)
   Genes: KDHFCO_04990 or KDHFCO_12640
   MetaNetX MNXR95720

14. 1-hydroxymethylnaphthalene:NAD+ oxidoreductase, EC 1.1.1.1
   NAD + 1-Naphthalenemethanol ⇌ H+ + NADH + 1-Naphthaldehyde  (cytosol)
   Genes: KDHFCO_04990 or KDHFCO_12640
   KEGG R06917; MetaNetX MNXR110642

15. (2-naphthyl)methanol:NAD+ oxidoreductase, EC 1.1.1.1
   NAD + (2-Naphthyl)methanol ⇌ H+ + NADH + 2-Naphthaldehyde  (cytosol)
   Genes: KDHFCO_04990 or KDHFCO_12640
   KEGG R06927; MetaNetX MNXR110652

16. Trichloroethanol:NAD+ oxidoreductase, EC 1.1.1.1
   H+ + NADH + Chloral hydrate → H2O + NAD + Trichloroethanol  (cytosol)
   Genes: KDHFCO_04990 or KDHFCO_12640
   KEGG R07105; MetaNetX MNXR110813

17. alcophosphamide:NAD+ oxidoreductase, EC 1.1.1.1
   H+ + NADH + Aldophosphamide ⇌ NAD + Alcophosphamide  (cytosol)
   Genes: KDHFCO_04990 or KDHFCO_12640
   KEGG R08281; MetaNetX MNXR111836

18. 2-phenyl-1,3-propanediol monocarbamate:NAD+ oxidoreductase, EC 1.1.1.1
   NAD + 2-Phenyl-1,3-propanediol monocarbamate ⇌ H+ + NADH + 3-Carbamoyl-2-phenylpropionaldehyde  (cytosol)
   Genes: KDHFCO_04990 or KDHFCO_12640
   KEGG R08306; MetaNetX MNXR111858

19. 4-hydroxy-5-phenyltetrahydro-1,3-oxazin-2-one:NAD+ oxidoreductase, EC 1.1.1.1
   NAD + 4-Hydroxy-5-phenyltetrahydro-1,3-oxazin-2-one ⇌ H+ + NADH + 5-Phenyl-1,3-oxazinane-2,4-dione  (cytosol)
   Genes: KDHFCO_04990 or KDHFCO_12640
   KEGG R08310; MetaNetX MNXR111862

20. trans-3-Chloro-2-propene-1-ol:NAD+ oxidoreductase, EC 1.1.1.1
   NAD + trans-3-Chloro-2-propene-1-ol ⇌ H+ + NADH + 3-Chloroallyl aldehyde  (cytosol)
   Genes: KDHFCO_04990 or KDHFCO_12640
   KEGG R05233; MetaNetX MNXR109409

21. cis-3-Chloro-2-propene-1-ol:NAD+ oxidoreductase, EC 1.1.1.1
   NAD + cis-3-Chloro-2-propene-1-ol ⇌ H+ + NADH + cis-3-Chloroallyl aldehyde  (cytosol)
   Genes: KDHFCO_04990 or KDHFCO_12640
   KEGG R05234; MetaNetX MNXR109410

Subsystem: acetylene degradation